One subsystem of SRR9275181.asm1 (Gibbons-Lab/2021_microbiome_course_data), a genome-scale metabolic model of an organism or community that the file does not name: 15 reactions and 11 genes.
The model file names no subsystems; reactions are grouped by the subsystem or pathway that their identifiers have in BiGG, VMH, KEGG or MetaCyc, so a group may be only a fragment of its pathway.

- Agmatine + H2O => N-Carbamoylputrescine + Ammonium in the cytosol. Agmatine deaminase (EC 3.5.3.12), encoded by k141_751_222. Rhea 18037, 18038; KEGG R01416; MetaNetX MNXR95529.
- N-Carbamoylputrescine + 2 H2O + H+ => Bicarbonate + Ammonium + Putrescine in the cytosol. N-carbamoylputrescine amidohydrolase, encoded by k141_751_221. MetaNetX MNXR96483.
- Allantoin + H2O => Allantoate + H+ in the cytosol. Allantoinase (EC 3.5.2.5), encoded by k141_377_132. Rhea 30819, 30820; MetaNetX MNXR95769.
- CO2 + 5,10-Methylenetetrahydrofolate + NADH + Ammonium => Glycine + NAD+ + 5,6,7,8-Tetrahydrofolate in the cytosol. Glycine cleavage system, cytosol (EC 1.4.4.2, 1.8.1.4, 2.1.2.10), encoded by k141_377_185. Rhea 27758, 27759; KEGG R01221; MetaNetX MNXR100330.
- CO2 + H2O <=> Carbonic acid in the cytosol. Carboxylic acid dissociation, encoded by k141_443_45. MetaNetX MNXR138493.
- H+ + NADH + 2 Nitric oxide => H2O + Nitrous oxide + NAD+ in the cytosol. NADH:flavorubredoxin oxidoreductase (EC 1.7.1.14), encoded by k141_1444_134 or (k141_1444_134 and k141_840_20). Rhea 29607, 29608; KEGG R02492; MetaNetX MNXR101954.
- H+ + Nitrous oxide + NADH => H2O + Nitrogen + NAD+ in the cytosol. Nitrous oxide reductase (nadh) (EC 1.7.99.6), encoded by k141_1433_167. MetaNetX MNXR101796.
- 5 H+ + 3 NADPH + Nitrite => 2 H2O + 3 NADP+ + Ammonium in the cytosol. Nitrite Reductase (NADPH) (EC 1.7.1.4), encoded by k141_840_20. Rhea 24632, 24633; KEGG R00789; MetaNetX MNXR102063.
- 2 H+ [periplasm] + Nitrite [periplasm] + 3 Ubiquinol-8 [cytosol] => 2 H2O [periplasm] + Ammonium [periplasm] + 3 Ubiquinone-8 [cytosol]. Nitrite Reductase (Ubiquinole-8, periplasm), encoded by k141_1433_173. Rhea 29155, 29156; MetaNetX MNXR102064.
- 2 H+ [periplasm] + 3 Menaquinol 8 [cytosol] + Nitrite [periplasm] => 2 H2O [periplasm] + 3 Menaquinone 8 [cytosol] + Ammonium [periplasm]. Nitrite Reductase (Menaquinole-8, periplasm), encoded by k141_1433_173. Rhea 29163, 29164; MetaNetX MNXR102065.
- 4 H+ + 3 NADH + Nitrite => H2O + 3 NAD+ + Ammonium hydroxide in the cytosol. Nitrite reductase (NADH), encoded by k141_840_20. MetaNetX MNXR102068.
- 4 H+ + 3 NADPH + Nitrite => H2O + 3 NADP+ + Ammonium hydroxide in the cytosol. Nitrite reductase (NADPH) (EC 1.7.1.4), encoded by k141_840_20. MetaNetX MNXR102069.
- H2O + 2 H+ + (-)-Ureidoglycolate => CO2 + Glyoxylate + 2 Ammonium in the cytosol. Ureidoglycolate hydrolase (EC 3.5.1.116, 3.5.3.19), no gene assigned. Rhea 19809, 19810; KEGG R00469; MetaNetX MNXR105091.
- L-Glutamate + H2O + NAD+ <=> 2-Oxoglutarate + 2 H+ + NADH + Ammonia in the cytosol. Glutamate dehydrogenase (NAD) (EC 1.4.1.2, 1.4.1.3, 1.4.1.4), encoded by k141_1401_165. Rhea 15133, 15134; KEGG R00243; MetaNetX MNXR100085.
- 2-Oxoglutarate + 2 Reduced ferredoxin + L-Glutamine + 2 H+ => 2 Oxidized ferredoxin + 2 L-Glutamate in the cytosol. L-glutamate ferredoxin oxidoreductase (EC 1.4.7.1), encoded by k141_751_316. KEGG R00021; MetaNetX MNXR100245.

Subsystem: Nitrogen metabolism